Nitrotoluene degradation in Streptococcus pyogenes HKU QMH11M0907901
Subsystem of 1048264.3 (emmamglass/PATHGENN), a genome-scale metabolic model of Streptococcus pyogenes HKU QMH11M0907901. It holds 3 reactions and 2 genes.
The model file names no subsystems; reactions are grouped by the subsystem or pathway that their identifiers have in BiGG, VMH, KEGG or MetaCyc, so a group may be only a fragment of its pathway.
Gene identifiers with a prefix, such as mart:BTR34_17635, appear to be sequence matches in KEGG and can belong to other species.

reaction | equation | compartment | EC | gene rule | PMID
rxn07804 | Trinitrotoluene + 2 NADPH + 2 H+ <=> 4-Hydroxylamino-2,6-dinitrotoluene + 2 NADP + H2O | cytosol | 1.-.-.- | mart:BTR34_17635 or caph:CGC49_06600 | -
rxn07807 | 2 NADH + 2 H+ + Trinitrotoluene <=> H2O + 2 NAD + 4-Hydroxylamino-2,6-dinitrotoluene | cytosol | 1.-.-.- | mart:BTR34_17635 or caph:CGC49_06600 | -
rxn07832 | 2 NADH + 2 H+ + Trinitrotoluene <=> 2-Hydroxylamino-4,6-dinitrotoluene + H2O + 2 NAD | cytosol | 1.-.-.- | mart:BTR34_17635 or caph:CGC49_06600 | -

Genes: mart:BTR34_17635, caph:CGC49_06600